One subsystem of KBase model GCF_000517425.1, a genome-scale metabolic model of Sodalis praecaptivus: 12 reactions and 18 genes.
The model file names no subsystems; reactions are grouped by the subsystem or pathway that their identifiers have in BiGG, VMH, KEGG or MetaCyc, so a group may be only a fragment of its pathway.

- ATP + D-Tagatose 6-phosphate <=> ADP + H+ + D-Tagatose 1,6-biphosphate in the cytosol. ATP:D-tagatose-6-phosphate 1-phosphotransferase (EC 2.7.1.11, 2.7.1.144, 2.7.1.56), encoded by SANT_RS07125 or (SANT_RS20340 and SANT_RS21760). KEGG R03236.
- D-Tagatose 1,6-biphosphate <=> Glycerone-phosphate + Glyceraldehyde3-phosphate in the cytosol. D-tagatose 1,6-bisphosphate D-glyceraldehyde-3-phosphate-lyase (glycerone-phosphate-forming) (EC 4.1.2.40), encoded by SANT_RS21790 and SANT_RS01610 and SANT_RS11760 and SANT_RS01615 and SANT_RS19125. KEGG R01069.
- 2-Dehydro-3-deoxy-D-galactonate 6-phosphate <=> Pyruvate + Glyceraldehyde3-phosphate in the cytosol. 2-dehydro-3-deoxy-D-galactonate-6-phosphate D-glyceraldehyde-3-phosphate-lyase (pyruvate-forming) (EC 4.1.2.21, 4.1.2.55), encoded by SANT_RS00415. KEGG R01064.
- D-Galactonate => H2O + 2-Dehydro-3-deoxy-D-galactonate in the cytosol. D-Galactonate hydro-lyase (EC 4.2.1.6), encoded by SANT_RS00425. KEGG R03033.
- ATP + 2-Dehydro-3-deoxy-D-galactonate <=> ADP + H+ + 2-Dehydro-3-deoxy-D-galactonate 6-phosphate in the cytosol. ATP:2-dehydro-3-deoxy-galactonokinase (EC 2.7.1.178, 2.7.1.58), encoded by SANT_RS00410. KEGG R03387.
- UDP-glucose <=> UDP-galactose in the cytosol. UDPglucose 4-epimerase (EC 5.1.3.2), encoded by SANT_RS01540 and SANT_RS14020 and SANT_RS07395. KEGG R00291.
- UTP + D-Galactose 1-phosphate <=> PPi + UDP-galactose in the cytosol. UTP:alpha-D-galactose-1-phosphate uridylyltransferase (EC 2.7.7.10), encoded by SANT_RS14025. KEGG R00502.
- H2O + Stachyose => Galactose + Melitose in the cytosol. a-galactosidase (stachyose) (EC 3.2.1.22), encoded by SANT_RS07570 and SANT_RS03635. KEGG R06152.
- H2O + Melibiose <=> D-Glucose + Galactose in the cytosol. melibiose galactohydrolase (EC 3.2.1.22), encoded by SANT_RS07570 and SANT_RS03635. KEGG R06091.
- ATP + Galactose <=> ADP + H+ + D-Galactose 1-phosphate in the cytosol. ATP:D-galactose 1-phosphotransferase (EC 2.7.1.6), encoded by SANT_RS14030. KEGG R01092.
- H2O + Melitose => Sucrose + Galactose in the cytosol. Raffinose galactohydrolase (EC 3.2.1.22), encoded by SANT_RS07570 and SANT_RS03635. KEGG R06070.
- H2O + Manninotriose => Galactose + Melibiose in the cytosol. rxn03838 (EC 3.2.1.22), encoded by SANT_RS07570 and SANT_RS03635. KEGG R06096.

Genes: SANT_RS07125, SANT_RS20340, SANT_RS21760, SANT_RS00425, SANT_RS01540, SANT_RS14020, SANT_RS07395, SANT_RS00410, SANT_RS21790, SANT_RS01610, SANT_RS11760, SANT_RS01615, SANT_RS19125, SANT_RS07570, SANT_RS03635, SANT_RS14025, SANT_RS00415, SANT_RS14030

Subsystem: Galactose metabolism